modelKMX_Amylase (edkerk/pcSecYeastSpecies): Transport (part 54 of 102)
Organism: an organism or community that the file does not name
21476 reactions and 269 genes.
The model file names no subsystems; reactions are grouped by the subsystem or pathway that their identifiers have in BiGG, VMH, KEGG or MetaCyc, so a group may be only a fragment of its pathway.

- H2O [cytoplasm] + KLMA 30378 translocate 3 [cytoplasm] => KLMA_30378 [endoplasmic reticulum] + KLMA_30378_sp [endoplasmic reticulum]. KLMA_30378 Signal peptidase, no gene assigned.
- dolichyl D-mannosyl phosphate [endoplasmic reticulum] + KLMA_30378 [endoplasmic reticulum] => dolichyl phosphate[endoplasmic reticulum] + KLMA_30378_OG_M1 [endoplasmic reticulum]. KLMA_30378_OG_EROG_Pmt2p_Pmt5p_Pmt1p_Pmt6p_Pmt4p_Pmt3p_complex ER O-glycosylation, no gene assigned.
- 2 Glucose(3)Mannose(9)GlucoseNAc(2)-PP-dolichol [endoplasmic reticulum] + KLMA_30378_OG_M1 [endoplasmic reticulum] => 2 dolichyl phosphate[endoplasmic reticulum] + KLMA_30378_OG_M1_G3M9 [endoplasmic reticulum]. KLMA_30378_OG_M1_ERNG_NG_OSTC_complex ER N-glycosylation, no gene assigned.
- KLMA_30378_sp [endoplasmic reticulum] => KLMA 30378 sp [cytoplasm]. KLMA_30378_export sp to cytosol, no gene assigned.
- 8 Ubiquitin for Transfer [cytoplasm] + KLMA_30378_OG_M1_M9_misf_G5 [endoplasmic reticulum] => 8 Ubiquitin [cytoplasm] + KLMA 30378 OG M1 M9 misf G6 [cytoplasm]. KLMA_30378_OG_M1_M9_Survaliancecplx formation of misfoled protein_Yos9p_Hrd1p_Hrd3p, no gene assigned.
- KLMA 30378 OG M1 M9 misf G6 [cytoplasm] => 4 N-acetyl-alpha-D-glucosamine 1-phosphate [cytoplasm] + 15 D-mannose [endoplasmic reticulum] + KLMA 30378 misfolding [cytoplasm]. KLMA 30378 OG M1 M9 ERAD sec Dsk2p Rad23p Png1p Uba1p complex, no gene assigned.
- H2O [cytoplasm] + GTP [cytoplasm] + KLMA 30378 OG M1 M8 GNG G4 GOG G2 mature[Golgi] [Golgi] => H+ [cytoplasm] + phosphate [cytoplasm] + GDP [cytoplasm] + KLMA_30378_folding [cell envelope]. KLMA 30378 OG M1 M8 GNG G4 GOG G2 mature LDSV Arf1p Sec3p Sec5p Sec6p Sec8p Sec10p Sec15p Exo70p Exo84p Sec4p Chc1p Clc1p, no gene assigned.
- KLMA_30378_folding [cell envelope] => r 0877 fwd complex [cytoplasm]. r_0877_fwd_complex_formation, no gene assigned.
- KLMA_30378_folding [cell envelope] => r 0877 rvs complex [cytoplasm]. r_0877_rvs_complex_formation, no gene assigned.
- KLMA_30378_folding [cell envelope] => r 0878 fwd complex [cytoplasm]. r_0878_fwd_complex_formation, no gene assigned.
- KLMA_30378_folding [cell envelope] => r 0878 rvs complex [cytoplasm]. r_0878_rvs_complex_formation, no gene assigned.
- KLMA_30378_folding [cell envelope] => r 1173 6 fwd complex [cytoplasm]. r_1173_6_fwd_complex_formation, no gene assigned.
- KLMA_30378_folding [cell envelope] => r 1173 6 rvs complex [cytoplasm]. r_1173_6_rvs_complex_formation, no gene assigned.
- H2O [cytoplasm] + KLMA 30412 translocate 3 [cytoplasm] => KLMA_30412 [endoplasmic reticulum] + KLMA_30412_sp [endoplasmic reticulum]. KLMA_30412 Signal peptidase, no gene assigned.
- KLMA_30412_sp [endoplasmic reticulum] => KLMA 30412 sp [cytoplasm]. KLMA_30412_export sp to cytosol, no gene assigned.
- 8 Ubiquitin for Transfer [cytoplasm] + KLMA_30412_misf_G5 [endoplasmic reticulum] => 8 Ubiquitin [cytoplasm] + KLMA 30412 misf G6 [cytoplasm]. KLMA_30412_Survaliancecplx formation of misfoled protein_Yos9p_Hrd1p_Hrd3p, no gene assigned.
- H2O [cytoplasm] + GTP [cytoplasm] + KLMA 30412 mature[Golgi] [Golgi] => H+ [cytoplasm] + phosphate [cytoplasm] + GDP [cytoplasm] + KLMA_30412_folding [cell envelope]. KLMA 30412 mature LDSV Arf1p Sec3p Sec5p Sec6p Sec8p Sec10p Sec15p Exo70p Exo84p Sec4p Chc1p Clc1p, no gene assigned.
- KLMA_30412_folding [cell envelope] => r 0347 complex [cytoplasm]. r_0347_complex_formation, no gene assigned.
- KLMA_30412_folding [cell envelope] => r 0404 1 complex [cytoplasm]. r_0404_1_complex_formation, no gene assigned.
- KLMA_30412_folding [cell envelope] => r 0405 1 complex [cytoplasm]. r_0405_1_complex_formation, no gene assigned.
- KLMA_30412_folding [cell envelope] => r 0406 1 complex [cytoplasm]. r_0406_1_complex_formation, no gene assigned.
- 13 ATP [cytoplasm] + 13 H2O [cytoplasm] + KLMA 30418 translocate 3 [cytoplasm] => 13 H+ [cytoplasm] + 13 ADP [cytoplasm] + 13 phosphate [cytoplasm] + KLMA_30418 [endoplasmic reticulum]. KLMA_30418_Post_translation_PSTA_sec_BIP_NEFS_complex, no gene assigned.
- 8 Ubiquitin for Transfer [cytoplasm] + KLMA_30418_misf_G5 [endoplasmic reticulum] => 8 Ubiquitin [cytoplasm] + KLMA 30418 misf G6 [cytoplasm]. KLMA_30418_Survaliancecplx formation of misfoled protein_Yos9p_Hrd1p_Hrd3p, no gene assigned.
- H2O [cytoplasm] + GTP [cytoplasm] + KLMA 30418 mature[Golgi] [Golgi] => H+ [cytoplasm] + phosphate [cytoplasm] + GDP [cytoplasm] + KLMA_30418_folding [cell envelope]. KLMA 30418 mature LDSV Arf1p Sec3p Sec5p Sec6p Sec8p Sec10p Sec15p Exo70p Exo84p Sec4p Chc1p Clc1p, no gene assigned.
- KLMA_30418_folding [cell envelope] => r 0423 2 complex [cytoplasm]. r_0423_2_complex_formation, no gene assigned.
- 16 ATP [cytoplasm] + 16 H2O [cytoplasm] + KLMA 30421 translocate 3 [cytoplasm] => 16 H+ [cytoplasm] + 16 ADP [cytoplasm] + 16 phosphate [cytoplasm] + KLMA_30421 [endoplasmic reticulum]. KLMA_30421_Post_translation_PSTA_sec_BIP_NEFS_complex, no gene assigned.
- 8 Ubiquitin for Transfer [cytoplasm] + KLMA_30421_misf_G5 [endoplasmic reticulum] => 8 Ubiquitin [cytoplasm] + KLMA 30421 misf G6 [cytoplasm]. KLMA_30421_ERADM_sec_Sbh1p_Sss1p_Ssh1p_Cdc48p_Ubx2p_Ufd1p_Npl4p_complex, no gene assigned.
- 2 H2O [cytoplasm] + 2 GTP [cytoplasm] + KLMA 30421 mature[Golgi] [Golgi] => 2 H+ [cytoplasm] + 2 phosphate [cytoplasm] + 2 GDP [cytoplasm] + KLMA 30421 mature COPI G1 [cytoplasm]. KLMA 30421 mature GLER COPI formation Arf1p Gea1p Gea2p Rer1p Erd2p Cop1p Sec26p Sec27p Sec21p Ret2p Sec28p Ret3p, no gene assigned.
- KLMA 30421 mature COPI G1 [cytoplasm] => KLMA_30421_mature [endoplasmic reticulum]. KLMA 30421 mature GLER COPI uncoating and fission Rer1p Ret2p Cop1p Sec27p Sec21p Bet1p, no gene assigned.
- KLMA 30424 peptide [cytoplasm] => KLMA 30424 peptide [mitochondrion]. Importing KLMA_30424 into m, no gene assigned.
- KLMA 30424 subunit [mitochondrion] => KLMA 30424 subunit [cytoplasm]. export KLMA_30424 subunit from m, no gene assigned.
- 14 ATP [cytoplasm] + 14 H2O [cytoplasm] + KLMA 30426 translocate 3 [cytoplasm] => 14 H+ [cytoplasm] + 14 ADP [cytoplasm] + 14 phosphate [cytoplasm] + KLMA_30426 [endoplasmic reticulum]. KLMA_30426_Post_translation_PSTA_sec_BIP_NEFS_complex, no gene assigned.
- 8 Ubiquitin for Transfer [cytoplasm] + KLMA_30426_misf_G5 [endoplasmic reticulum] => 8 Ubiquitin [cytoplasm] + KLMA 30426 misf G6 [cytoplasm]. KLMA_30426_ERADM_sec_Sbh1p_Sss1p_Ssh1p_Cdc48p_Ubx2p_Ufd1p_Npl4p_complex, no gene assigned.
- 2 H2O [cytoplasm] + 2 GTP [cytoplasm] + KLMA 30426 mature[Golgi] [Golgi] => 2 H+ [cytoplasm] + 2 phosphate [cytoplasm] + 2 GDP [cytoplasm] + KLMA 30426 mature COPI G1 [cytoplasm]. KLMA 30426 mature GLER COPI formation Arf1p Gea1p Gea2p Rer1p Erd2p Cop1p Sec26p Sec27p Sec21p Ret2p Sec28p Ret3p, no gene assigned.
- KLMA 30426 mature COPI G1 [cytoplasm] => KLMA_30426_mature [endoplasmic reticulum]. KLMA 30426 mature GLER COPI uncoating and fission Rer1p Ret2p Cop1p Sec27p Sec21p Bet1p, no gene assigned.
- H2O [cytoplasm] + KLMA 30430 translocate 3 [cytoplasm] => KLMA_30430 [endoplasmic reticulum] + KLMA_30430_sp [endoplasmic reticulum]. KLMA_30430 Signal peptidase, no gene assigned.
- Glucose(3)Mannose(9)GlucoseNAc(2)-PP-dolichol [endoplasmic reticulum] + KLMA_30430 [endoplasmic reticulum] => dolichyl phosphate[endoplasmic reticulum] + KLMA_30430_G3M9 [endoplasmic reticulum]. KLMA_30430_ERNG_NG_OSTC_complex ER N-glycosylation, no gene assigned.
- KLMA_30430_sp [endoplasmic reticulum] => KLMA 30430 sp [cytoplasm]. KLMA_30430_export sp to cytosol, no gene assigned.
- 8 Ubiquitin for Transfer [cytoplasm] + KLMA_30430_M9_misf_G5 [endoplasmic reticulum] => 8 Ubiquitin [cytoplasm] + KLMA 30430 M9 misf G6 [cytoplasm]. KLMA 30430 M9 ERADM sec Sbh1p Sss1p Ssh1p Cdc48p Ubx2p Ufd1p Npl4p complex, no gene assigned.
- KLMA 30430 M9 misf G6 [cytoplasm] => 2 N-acetyl-alpha-D-glucosamine 1-phosphate [cytoplasm] + 7 D-mannose [endoplasmic reticulum] + KLMA 30430 misfolding [cytoplasm]. KLMA 30430 M9 ERAD sec Dsk2p Rad23p Png1p Uba1p complex, no gene assigned.
- 2 H2O [cytoplasm] + 2 GTP [cytoplasm] + KLMA 30430 M8 GNG G4 mature[Golgi] [Golgi] => 2 H+ [cytoplasm] + 2 phosphate [cytoplasm] + 2 GDP [cytoplasm] + KLMA 30430 M8 GNG G4 mature COPI G1 [cytoplasm]. KLMA 30430 M8 GNG G4 mature GLER COPI formation Arf1p Gea1p Gea2p Rer1p Erd2p Cop1p Sec26p Sec27p Sec21p Ret2p Sec28p Ret3p, no gene assigned.
- KLMA 30430 M8 GNG G4 mature COPI G1 [cytoplasm] => KLMA_30430_mature [endoplasmic reticulum]. KLMA 30430 M8 GNG G4 mature GLER COPI uncoating and fission Rer1p Ret2p Cop1p Sec27p Sec21p Bet1p, no gene assigned.
- H2O [cytoplasm] + KLMA 30456 translocate 3 [cytoplasm] => KLMA_30456 [endoplasmic reticulum] + KLMA_30456_sp [endoplasmic reticulum]. KLMA_30456 Signal peptidase, no gene assigned.
- 4 dolichyl D-mannosyl phosphate [endoplasmic reticulum] + KLMA_30456 [endoplasmic reticulum] => 4 dolichyl phosphate[endoplasmic reticulum] + KLMA_30456_OG_M1 [endoplasmic reticulum]. KLMA_30456_OG_EROG_Pmt2p_Pmt5p_Pmt1p_Pmt6p_Pmt4p_Pmt3p_complex ER O-glycosylation, no gene assigned.
- KLMA_30456_sp [endoplasmic reticulum] => KLMA 30456 sp [cytoplasm]. KLMA_30456_export sp to cytosol, no gene assigned.
- 8 Ubiquitin for Transfer [cytoplasm] + KLMA_30456_OG_M1_misf_G5 [endoplasmic reticulum] => 8 Ubiquitin [cytoplasm] + KLMA 30456 OG M1 misf G6 [cytoplasm]. KLMA 30456 OG M1 ERADM sec Sbh1p Sss1p Ssh1p Cdc48p Ubx2p Ufd1p Npl4p complex, no gene assigned.
- KLMA 30456 OG M1 misf G6 [cytoplasm] => 4 D-mannose [endoplasmic reticulum] + KLMA 30456 misfolding [cytoplasm]. KLMA 30456 OG M1 ERAD sec Dsk2p Rad23p Png1p Uba1p complex, no gene assigned.
- 2 H2O [cytoplasm] + 2 GTP [cytoplasm] + KLMA 30456 OG M1 GOG G2 mature[Golgi] [Golgi] => 2 H+ [cytoplasm] + 2 phosphate [cytoplasm] + 2 GDP [cytoplasm] + KLMA 30456 OG M1 GOG G2 mature COPI G1 [cytoplasm]. KLMA 30456 OG M1 GOG G2 mature GLER COPI formation Arf1p Gea1p Gea2p Rer1p Erd2p Cop1p Sec26p Sec27p Sec21p Ret2p Sec28p Ret3p, no gene assigned.
- KLMA 30456 OG M1 GOG G2 mature COPI G1 [cytoplasm] => KLMA_30456_mature [endoplasmic reticulum]. KLMA 30456 OG M1 GOG G2 mature GLER COPI uncoating and fission Rer1p Ret2p Cop1p Sec27p Sec21p Bet1p, no gene assigned.
- 11 ATP [cytoplasm] + 11 H2O [cytoplasm] + KLMA 30461 translocate 3 [cytoplasm] => 11 H+ [cytoplasm] + 11 ADP [cytoplasm] + 11 phosphate [cytoplasm] + KLMA_30461 [endoplasmic reticulum]. KLMA_30461_Post_translation_PSTA_sec_BIP_NEFS_complex, no gene assigned.
- 8 Ubiquitin for Transfer [cytoplasm] + KLMA_30461_misf_G5 [endoplasmic reticulum] => 8 Ubiquitin [cytoplasm] + KLMA 30461 misf G6 [cytoplasm]. KLMA_30461_ERADM_sec_Sbh1p_Sss1p_Ssh1p_Cdc48p_Ubx2p_Ufd1p_Npl4p_complex, no gene assigned.
- 2 H2O [cytoplasm] + 2 GTP [cytoplasm] + KLMA 30461 mature[Golgi] [Golgi] => 2 H+ [cytoplasm] + 2 phosphate [cytoplasm] + 2 GDP [cytoplasm] + KLMA 30461 mature COPI G1 [cytoplasm]. KLMA 30461 mature GLER COPI formation Arf1p Gea1p Gea2p Rer1p Erd2p Cop1p Sec26p Sec27p Sec21p Ret2p Sec28p Ret3p, no gene assigned.
- KLMA 30461 mature COPI G1 [cytoplasm] => KLMA_30461_mature [endoplasmic reticulum]. KLMA 30461 mature GLER COPI uncoating and fission Rer1p Ret2p Cop1p Sec27p Sec21p Bet1p, no gene assigned.
- 11 ATP [cytoplasm] + 11 H2O [cytoplasm] + KLMA 30468 translocate 3 [cytoplasm] => 11 H+ [cytoplasm] + 11 ADP [cytoplasm] + 11 phosphate [cytoplasm] + KLMA_30468 [endoplasmic reticulum]. KLMA_30468_Post_translation_PSTA_sec_BIP_NEFS_complex, no gene assigned.
- 8 Ubiquitin for Transfer [cytoplasm] + KLMA_30468_misf_G5 [endoplasmic reticulum] => 8 Ubiquitin [cytoplasm] + KLMA 30468 misf G6 [cytoplasm]. KLMA_30468_Survaliancecplx formation of misfoled protein_Yos9p_Hrd1p_Hrd3p, no gene assigned.
- H2O [cytoplasm] + GTP [cytoplasm] + KLMA 30468 mature[Golgi] [Golgi] => H+ [cytoplasm] + phosphate [cytoplasm] + GDP [cytoplasm] + KLMA_30468_folding [cell envelope]. KLMA 30468 mature LDSV Arf1p Sec3p Sec5p Sec6p Sec8p Sec10p Sec15p Exo70p Exo84p Sec4p Chc1p Clc1p, no gene assigned.
- KLMA_30468_folding [cell envelope] => r 1025 complex [cytoplasm]. r_1025_complex_formation, no gene assigned.
- 11 ATP [cytoplasm] + 11 H2O [cytoplasm] + KLMA 30480 translocate 3 [cytoplasm] => 11 H+ [cytoplasm] + 11 ADP [cytoplasm] + 11 phosphate [cytoplasm] + KLMA_30480 [endoplasmic reticulum]. KLMA_30480_Post_translation_PSTA_sec_BIP_NEFS_complex, no gene assigned.
- 8 Ubiquitin for Transfer [cytoplasm] + KLMA_30480_misf_G5 [endoplasmic reticulum] => 8 Ubiquitin [cytoplasm] + KLMA 30480 misf G6 [cytoplasm]. KLMA_30480_Survaliancecplx formation of misfoled protein_Yos9p_Hrd1p_Hrd3p, no gene assigned.
- H2O [cytoplasm] + GTP [cytoplasm] + KLMA 30480 mature[Golgi] [Golgi] => H+ [cytoplasm] + phosphate [cytoplasm] + GDP [cytoplasm] + KLMA_30480_folding [cell envelope]. KLMA 30480 mature LDSV Arf1p Sec3p Sec5p Sec6p Sec8p Sec10p Sec15p Exo70p Exo84p Sec4p Chc1p Clc1p, no gene assigned.
- KLMA_30480_folding [cell envelope] => r 0515 fwd complex [cytoplasm]. r_0515_fwd_complex_formation, no gene assigned.
- KLMA_30480_folding [cell envelope] => r 0515 rvs complex [cytoplasm]. r_0515_rvs_complex_formation, no gene assigned.
- KLMA_30480_folding [cell envelope] => r 0554 2 fwd complex [cytoplasm]. r_0554_2_fwd_complex_formation, no gene assigned.
- KLMA_30480_folding [cell envelope] => r 0554 2 rvs complex [cytoplasm]. r_0554_2_rvs_complex_formation, no gene assigned.
- KLMA 30485 translocate 2 [cytoplasm] => KLMA_30485 [endoplasmic reticulum]. KLMA_30485_Post_translation_PSTB_sec_Get1_Get2_complex, no gene assigned.
- 8 Ubiquitin for Transfer [cytoplasm] + KLMA_30485_GPI_G6_OG_M1_M9_misf_G5 [endoplasmic reticulum] => 8 Ubiquitin [cytoplasm] + KLMA 30485 GPI G6 OG M1 M9 misf G6 [cytoplasm]. KLMA 30485 GPI G6 OG M1 M9 ERADM sec Sbh1p Sss1p Ssh1p Cdc48p Ubx2p Ufd1p Npl4p complex, no gene assigned.
- KLMA 30485 GPI G6 OG M1 M9 misf G6 [cytoplasm] => 6 N-acetyl-alpha-D-glucosamine 1-phosphate [cytoplasm] + 22 D-mannose [endoplasmic reticulum] + KLMA 30485 misfolding [cytoplasm]. KLMA 30485 GPI G6 OG M1 M9 ERAD sec Dsk2p Rad23p Png1p Uba1p complex, no gene assigned.
- 2 H2O [cytoplasm] + 2 GTP [cytoplasm] + KLMA 30485 GPI G6 OG M1 M8 GNG G4 GOG G2 mature[Golgi] [Golgi] => 2 H+ [cytoplasm] + 2 phosphate [cytoplasm] + 2 GDP [cytoplasm] + KLMA 30485 GPI G6 OG M1 M8 GNG G4 GOG G2 mature COPI G1 [cytoplasm]. KLMA 30485 GPI G6 OG M1 M8 GNG G4 GOG G2 mature GLER COPI formation Arf1p Gea1p Gea2p Rer1p Erd2p Cop1p Sec26p Sec27p Sec21p Ret2p Sec28p Ret3p, no gene assigned.
- KLMA 30485 GPI G6 OG M1 M8 GNG G4 GOG G2 mature COPI G1 [cytoplasm] => KLMA_30485_mature [endoplasmic reticulum]. KLMA 30485 GPI G6 OG M1 M8 GNG G4 GOG G2 mature GLER COPI uncoating and fission Rer1p Ret2p Cop1p Sec27p Sec21p Bet1p, no gene assigned.
- KLMA_30485_mature [endoplasmic reticulum] => KLMA_30485_folding [endoplasmic reticulum membrane]. KLMA_30485_GPI_G6_OG_M1_M8_GNG_G4_GOG_G2_mature_GLER3_final demand, no gene assigned.
- KLMA_30485_folding [endoplasmic reticulum membrane] => r 0312 complex [cytoplasm]. r_0312_complex_formation, no gene assigned.
- KLMA_30485_folding [endoplasmic reticulum membrane] => r 0329 complex [cytoplasm]. r_0329_complex_formation, no gene assigned.
- 45 ATP [cytoplasm] + 45 H2O [cytoplasm] + KLMA 30497 translocate 3 [cytoplasm] => 45 H+ [cytoplasm] + 45 ADP [cytoplasm] + 45 phosphate [cytoplasm] + KLMA_30497 [endoplasmic reticulum]. KLMA_30497_Post_translation_PSTA_sec_BIP_NEFS_complex, no gene assigned.
- 8 Ubiquitin for Transfer [cytoplasm] + KLMA_30497_misf_G5 [endoplasmic reticulum] => 8 Ubiquitin [cytoplasm] + KLMA 30497 misf G6 [cytoplasm]. KLMA_30497_Survaliancecplx formation of misfoled protein_Yos9p_Hrd1p_Hrd3p, no gene assigned.
- H2O [cytoplasm] + GTP [cytoplasm] + KLMA 30497 mature[Golgi] [Golgi] => H+ [cytoplasm] + phosphate [cytoplasm] + GDP [cytoplasm] + KLMA_30497_folding [cell envelope]. KLMA 30497 mature LDSV Arf1p Sec3p Sec5p Sec6p Sec8p Sec10p Sec15p Exo70p Exo84p Sec4p Chc1p Clc1p, no gene assigned.
- KLMA_30497_folding [cell envelope] => r 0112 2 fwd complex [cytoplasm]. r_0112_2_fwd_complex_formation, no gene assigned.
- KLMA_30497_folding [cell envelope] => r 0112 2 rvs complex [cytoplasm]. r_0112_2_rvs_complex_formation, no gene assigned.
- H2O [cytoplasm] + KLMA 30505 translocate 3 [cytoplasm] => KLMA_30505 [endoplasmic reticulum] + KLMA_30505_sp [endoplasmic reticulum]. KLMA_30505 Signal peptidase, no gene assigned.
- 5 Glucose(3)Mannose(9)GlucoseNAc(2)-PP-dolichol [endoplasmic reticulum] + KLMA_30505 [endoplasmic reticulum] => 5 dolichyl phosphate[endoplasmic reticulum] + KLMA_30505_G3M9 [endoplasmic reticulum]. KLMA_30505_ERNG_NG_OSTC_complex ER N-glycosylation, no gene assigned.
- KLMA_30505_sp [endoplasmic reticulum] => KLMA 30505 sp [cytoplasm]. KLMA_30505_export sp to cytosol, no gene assigned.
- 8 Ubiquitin for Transfer [cytoplasm] + KLMA_30505_M9_misf_G5 [endoplasmic reticulum] => 8 Ubiquitin [cytoplasm] + KLMA 30505 M9 misf G6 [cytoplasm]. KLMA 30505 M9 ERADM sec Sbh1p Sss1p Ssh1p Cdc48p Ubx2p Ufd1p Npl4p complex, no gene assigned.
- KLMA 30505 M9 misf G6 [cytoplasm] => 10 N-acetyl-alpha-D-glucosamine 1-phosphate [cytoplasm] + 35 D-mannose [endoplasmic reticulum] + KLMA 30505 misfolding [cytoplasm]. KLMA 30505 M9 ERAD sec Dsk2p Rad23p Png1p Uba1p complex, no gene assigned.
- 2 H2O [cytoplasm] + 2 GTP [cytoplasm] + KLMA 30505 M8 GNG G4 mature[Golgi] [Golgi] => 2 H+ [cytoplasm] + 2 phosphate [cytoplasm] + 2 GDP [cytoplasm] + KLMA 30505 M8 GNG G4 mature COPI G1 [cytoplasm]. KLMA 30505 M8 GNG G4 mature GLER COPI formation Arf1p Gea1p Gea2p Rer1p Erd2p Cop1p Sec26p Sec27p Sec21p Ret2p Sec28p Ret3p, no gene assigned.
- KLMA 30505 M8 GNG G4 mature COPI G1 [cytoplasm] => KLMA_30505_mature [endoplasmic reticulum]. KLMA 30505 M8 GNG G4 mature GLER COPI uncoating and fission Rer1p Ret2p Cop1p Sec27p Sec21p Bet1p, no gene assigned.
- 14 ATP [cytoplasm] + 14 H2O [cytoplasm] + KLMA 30509 translocate 3 [cytoplasm] => 14 H+ [cytoplasm] + 14 ADP [cytoplasm] + 14 phosphate [cytoplasm] + KLMA_30509 [endoplasmic reticulum]. KLMA_30509_Post_translation_PSTA_sec_BIP_NEFS_complex, no gene assigned.
- 8 Ubiquitin for Transfer [cytoplasm] + KLMA_30509_misf_G5 [endoplasmic reticulum] => 8 Ubiquitin [cytoplasm] + KLMA 30509 misf G6 [cytoplasm]. KLMA_30509_Survaliancecplx formation of misfoled protein_Yos9p_Hrd1p_Hrd3p, no gene assigned.
- H2O [cytoplasm] + GTP [cytoplasm] + KLMA 30509 mature[Golgi] [Golgi] => H+ [cytoplasm] + phosphate [cytoplasm] + GDP [cytoplasm] + KLMA_30509_folding [cell envelope]. KLMA 30509 mature LDSV Arf1p Sec3p Sec5p Sec6p Sec8p Sec10p Sec15p Exo70p Exo84p Sec4p Chc1p Clc1p, no gene assigned.
- KLMA_30509_folding [cell envelope] => r 1318 17 complex [cytoplasm]. r_1318_17_complex_formation, no gene assigned.
- KLMA_30509_folding [cell envelope] => r 1319 17 fwd complex [cytoplasm]. r_1319_17_fwd_complex_formation, no gene assigned.
- KLMA_30509_folding [cell envelope] => r 1319 17 rvs complex [cytoplasm]. r_1319_17_rvs_complex_formation, no gene assigned.
- KLMA_30509_folding [cell envelope] => r 1327 17 complex [cytoplasm]. r_1327_17_complex_formation, no gene assigned.
- KLMA_30509_folding [cell envelope] => r 1330 17 complex [cytoplasm]. r_1330_17_complex_formation, no gene assigned.
- KLMA_30509_folding [cell envelope] => r 1332 12 complex [cytoplasm]. r_1332_12_complex_formation, no gene assigned.
- KLMA_30509_folding [cell envelope] => r 1342 17 complex [cytoplasm]. r_1342_17_complex_formation, no gene assigned.
- KLMA_30509_folding [cell envelope] => r 1345 12 complex [cytoplasm]. r_1345_12_complex_formation, no gene assigned.
- KLMA_30509_folding [cell envelope] => r 1354 17 complex [cytoplasm]. r_1354_17_complex_formation, no gene assigned.
- KLMA_30509_folding [cell envelope] => r 1356 15 complex [cytoplasm]. r_1356_15_complex_formation, no gene assigned.
- KLMA_30509_folding [cell envelope] => r 1357 18 complex [cytoplasm]. r_1357_18_complex_formation, no gene assigned.
- KLMA_30509_folding [cell envelope] => r 1361 17 complex [cytoplasm]. r_1361_17_complex_formation, no gene assigned.
- KLMA_30509_folding [cell envelope] => r 1363 18 complex [cytoplasm]. r_1363_18_complex_formation, no gene assigned.
- KLMA_30509_folding [cell envelope] => r 1364 17 complex [cytoplasm]. r_1364_17_complex_formation, no gene assigned.
- KLMA_30509_folding [cell envelope] => r 1365 17 complex [cytoplasm]. r_1365_17_complex_formation, no gene assigned.
- KLMA_30509_folding [cell envelope] => r 1367 18 complex [cytoplasm]. r_1367_18_complex_formation, no gene assigned.
- KLMA_30509_folding [cell envelope] => r 1368 15 complex [cytoplasm]. r_1368_15_complex_formation, no gene assigned.
- KLMA_30509_folding [cell envelope] => r 1369 17 complex [cytoplasm]. r_1369_17_complex_formation, no gene assigned.
- KLMA_30509_folding [cell envelope] => r 1371 17 complex [cytoplasm]. r_1371_17_complex_formation, no gene assigned.
- KLMA_30509_folding [cell envelope] => r 1373 17 complex [cytoplasm]. r_1373_17_complex_formation, no gene assigned.
- KLMA_30509_folding [cell envelope] => r 1374 17 complex [cytoplasm]. r_1374_17_complex_formation, no gene assigned.
- KLMA_30509_folding [cell envelope] => r 1375 17 complex [cytoplasm]. r_1375_17_complex_formation, no gene assigned.
- KLMA_30509_folding [cell envelope] => r 1376 17 complex [cytoplasm]. r_1376_17_complex_formation, no gene assigned.
- KLMA_30509_folding [cell envelope] => r 1377 18 complex [cytoplasm]. r_1377_18_complex_formation, no gene assigned.
- KLMA_30509_folding [cell envelope] => r 1378 18 complex [cytoplasm]. r_1378_18_complex_formation, no gene assigned.
- KLMA_30509_folding [cell envelope] => r 1379 17 complex [cytoplasm]. r_1379_17_complex_formation, no gene assigned.
- KLMA_30509_folding [cell envelope] => r 1394 6 fwd complex [cytoplasm]. r_1394_6_fwd_complex_formation, no gene assigned.
- KLMA_30509_folding [cell envelope] => r 1394 6 rvs complex [cytoplasm]. r_1394_6_rvs_complex_formation, no gene assigned.
- KLMA_30509_folding [cell envelope] => r 1401 17 complex [cytoplasm]. r_1401_17_complex_formation, no gene assigned.
- KLMA_30509_folding [cell envelope] => r 1402 17 complex [cytoplasm]. r_1402_17_complex_formation, no gene assigned.
- KLMA_30509_folding [cell envelope] => r 1403 17 complex [cytoplasm]. r_1403_17_complex_formation, no gene assigned.
- KLMA_30509_folding [cell envelope] => r 1559 17 complex [cytoplasm]. r_1559_17_complex_formation, no gene assigned.
- KLMA_30509_folding [cell envelope] => r 1560 17 complex [cytoplasm]. r_1560_17_complex_formation, no gene assigned.
- KLMA 30527 peptide [cytoplasm] => KLMA 30527 peptide [mitochondrion]. Importing KLMA_30527 into m, no gene assigned.
- KLMA 30527 subunit [mitochondrion] => KLMA 30527 subunit [cytoplasm]. export KLMA_30527 subunit from m, no gene assigned.
- KLMA 30530 peptide [cytoplasm] => KLMA 30530 peptide [mitochondrion]. Importing KLMA_30530 into m, no gene assigned.
- KLMA 30530 subunit [mitochondrion] => KLMA 30530 subunit [cytoplasm]. export KLMA_30530 subunit from m, no gene assigned.
- H2O [cytoplasm] + KLMA 30539 translocate 3 [cytoplasm] => KLMA_30539 [endoplasmic reticulum] + KLMA_30539_sp [endoplasmic reticulum]. KLMA_30539 Signal peptidase, no gene assigned.
- 6 Glucose(3)Mannose(9)GlucoseNAc(2)-PP-dolichol [endoplasmic reticulum] + KLMA_30539 [endoplasmic reticulum] => 6 dolichyl phosphate[endoplasmic reticulum] + KLMA_30539_G3M9 [endoplasmic reticulum]. KLMA_30539_ERNG_NG_OSTC_complex ER N-glycosylation, no gene assigned.
- KLMA_30539_sp [endoplasmic reticulum] => KLMA 30539 sp [cytoplasm]. KLMA_30539_export sp to cytosol, no gene assigned.
- 8 Ubiquitin for Transfer [cytoplasm] + KLMA_30539_M9_misf_G5 [endoplasmic reticulum] => 8 Ubiquitin [cytoplasm] + KLMA 30539 M9 misf G6 [cytoplasm]. KLMA 30539 M9 ERADM sec Sbh1p Sss1p Ssh1p Cdc48p Ubx2p Ufd1p Npl4p complex, no gene assigned.
- KLMA 30539 M9 misf G6 [cytoplasm] => 12 N-acetyl-alpha-D-glucosamine 1-phosphate [cytoplasm] + 42 D-mannose [endoplasmic reticulum] + KLMA 30539 misfolding [cytoplasm]. KLMA 30539 M9 ERAD sec Dsk2p Rad23p Png1p Uba1p complex, no gene assigned.
- 2 H2O [cytoplasm] + 2 GTP [cytoplasm] + KLMA 30539 M8 GNG G4 mature[Golgi] [Golgi] => 2 H+ [cytoplasm] + 2 phosphate [cytoplasm] + 2 GDP [cytoplasm] + KLMA 30539 M8 GNG G4 mature COPI G1 [cytoplasm]. KLMA 30539 M8 GNG G4 mature GLER COPI formation Arf1p Gea1p Gea2p Rer1p Erd2p Cop1p Sec26p Sec27p Sec21p Ret2p Sec28p Ret3p, no gene assigned.
- KLMA 30539 M8 GNG G4 mature COPI G1 [cytoplasm] => KLMA_30539_mature [endoplasmic reticulum]. KLMA 30539 M8 GNG G4 mature GLER COPI uncoating and fission Rer1p Ret2p Cop1p Sec27p Sec21p Bet1p, no gene assigned.
- H2O [cytoplasm] + KLMA 30545 translocate 3 [cytoplasm] => KLMA_30545 [endoplasmic reticulum] + KLMA_30545_sp [endoplasmic reticulum]. KLMA_30545 Signal peptidase, no gene assigned.
- 5 Glucose(3)Mannose(9)GlucoseNAc(2)-PP-dolichol [endoplasmic reticulum] + KLMA_30545 [endoplasmic reticulum] => 5 dolichyl phosphate[endoplasmic reticulum] + KLMA_30545_G3M9 [endoplasmic reticulum]. KLMA_30545_ERNG_NG_OSTC_complex ER N-glycosylation, no gene assigned.
- KLMA_30545_sp [endoplasmic reticulum] => KLMA 30545 sp [cytoplasm]. KLMA_30545_export sp to cytosol, no gene assigned.
- 8 Ubiquitin for Transfer [cytoplasm] + KLMA_30545_M9_misf_G5 [endoplasmic reticulum] => 8 Ubiquitin [cytoplasm] + KLMA 30545 M9 misf G6 [cytoplasm]. KLMA_30545_M9_Survaliancecplx formation of misfoled protein_Yos9p_Hrd1p_Hrd3p, no gene assigned.
- KLMA 30545 M9 misf G6 [cytoplasm] => 10 N-acetyl-alpha-D-glucosamine 1-phosphate [cytoplasm] + 35 D-mannose [endoplasmic reticulum] + KLMA 30545 misfolding [cytoplasm]. KLMA 30545 M9 ERAD sec Dsk2p Rad23p Png1p Uba1p complex, no gene assigned.
- KLMA 30545 M8 GNG G4 mature[Golgi] [Golgi] => KLMA 30545 folding [cytoplasm]. KLMA 30545 M8 GNG G4 mature transportFromGolgiToOthercompartment, no gene assigned.
- 15 ATP [cytoplasm] + 15 H2O [cytoplasm] + KLMA 30583 translocate 3 [cytoplasm] => 15 H+ [cytoplasm] + 15 ADP [cytoplasm] + 15 phosphate [cytoplasm] + KLMA_30583 [endoplasmic reticulum]. KLMA_30583_Post_translation_PSTA_sec_BIP_NEFS_complex, no gene assigned.
- 8 Ubiquitin for Transfer [cytoplasm] + KLMA_30583_misf_G5 [endoplasmic reticulum] => 8 Ubiquitin [cytoplasm] + KLMA 30583 misf G6 [cytoplasm]. KLMA_30583_Survaliancecplx formation of misfoled protein_Yos9p_Hrd1p_Hrd3p, no gene assigned.
- H2O [cytoplasm] + GTP [cytoplasm] + KLMA 30583 mature[Golgi] [Golgi] => H+ [cytoplasm] + phosphate [cytoplasm] + GDP [cytoplasm] + KLMA_30583_folding [cell envelope]. KLMA 30583 mature LDSV Arf1p Sec3p Sec5p Sec6p Sec8p Sec10p Sec15p Exo70p Exo84p Sec4p Chc1p Clc1p, no gene assigned.
- KLMA_30583_folding [cell envelope] => r 1353 2 complex [cytoplasm]. r_1353_2_complex_formation, no gene assigned.
- 17 ATP [cytoplasm] + 17 H2O [cytoplasm] + KLMA 30595 translocate 3 [cytoplasm] => 17 H+ [cytoplasm] + 17 ADP [cytoplasm] + 17 phosphate [cytoplasm] + KLMA_30595 [endoplasmic reticulum]. KLMA_30595_Post_translation_PSTA_sec_BIP_NEFS_complex, no gene assigned.
- 8 Ubiquitin for Transfer [cytoplasm] + KLMA_30595_misf_G5 [endoplasmic reticulum] => 8 Ubiquitin [cytoplasm] + KLMA 30595 misf G6 [cytoplasm]. KLMA_30595_Survaliancecplx formation of misfoled protein_Yos9p_Hrd1p_Hrd3p, no gene assigned.
- H2O [cytoplasm] + GTP [cytoplasm] + KLMA 30595 mature[Golgi] [Golgi] => H+ [cytoplasm] + phosphate [cytoplasm] + GDP [cytoplasm] + KLMA_30595_folding [cell envelope]. KLMA 30595 mature LDSV Arf1p Sec3p Sec5p Sec6p Sec8p Sec10p Sec15p Exo70p Exo84p Sec4p Chc1p Clc1p, no gene assigned.
- KLMA_30595_folding [cell envelope] => r 0455 3 complex [cytoplasm]. r_0455_3_complex_formation, no gene assigned.
- 14 ATP [cytoplasm] + 14 H2O [cytoplasm] + KLMA 30601 translocate 3 [cytoplasm] => 14 H+ [cytoplasm] + 14 ADP [cytoplasm] + 14 phosphate [cytoplasm] + KLMA_30601 [endoplasmic reticulum]. KLMA_30601_Post_translation_PSTA_sec_BIP_NEFS_complex, no gene assigned.
- 8 Ubiquitin for Transfer [cytoplasm] + KLMA_30601_misf_G5 [endoplasmic reticulum] => 8 Ubiquitin [cytoplasm] + KLMA 30601 misf G6 [cytoplasm]. KLMA_30601_Survaliancecplx formation of misfoled protein_Yos9p_Hrd1p_Hrd3p, no gene assigned.
- H2O [cytoplasm] + GTP [cytoplasm] + KLMA 30601 mature[Golgi] [Golgi] => H+ [cytoplasm] + phosphate [cytoplasm] + GDP [cytoplasm] + KLMA_30601_folding [cell envelope]. KLMA 30601 mature LDSV Arf1p Sec3p Sec5p Sec6p Sec8p Sec10p Sec15p Exo70p Exo84p Sec4p Chc1p Clc1p, no gene assigned.
- KLMA_30601_folding [cell envelope] => r 1383 6 fwd complex [cytoplasm]. r_1383_6_fwd_complex_formation, no gene assigned.
- KLMA_30601_folding [cell envelope] => r 1383 6 rvs complex [cytoplasm]. r_1383_6_rvs_complex_formation, no gene assigned.
- KLMA_30601_folding [cell envelope] => r 1478 12 fwd complex [cytoplasm]. r_1478_12_fwd_complex_formation, no gene assigned.
- KLMA_30601_folding [cell envelope] => r 1478 12 rvs complex [cytoplasm]. r_1478_12_rvs_complex_formation, no gene assigned.
- KLMA_30601_folding [cell envelope] => r 1705 1 fwd complex [cytoplasm]. r_1705_1_fwd_complex_formation, no gene assigned.
- KLMA_30601_folding [cell envelope] => r 1705 1 rvs complex [cytoplasm]. r_1705_1_rvs_complex_formation, no gene assigned.
- 17 ATP [cytoplasm] + 17 H2O [cytoplasm] + KLMA 30607 translocate 3 [cytoplasm] => 17 H+ [cytoplasm] + 17 ADP [cytoplasm] + 17 phosphate [cytoplasm] + KLMA_30607 [endoplasmic reticulum]. KLMA_30607_Post_translation_PSTA_sec_BIP_NEFS_complex, no gene assigned.
- 8 Ubiquitin for Transfer [cytoplasm] + KLMA_30607_misf_G5 [endoplasmic reticulum] => 8 Ubiquitin [cytoplasm] + KLMA 30607 misf G6 [cytoplasm]. KLMA_30607_Survaliancecplx formation of misfoled protein_Yos9p_Hrd1p_Hrd3p, no gene assigned.
- H2O [cytoplasm] + GTP [cytoplasm] + KLMA 30607 mature[Golgi] [Golgi] => H+ [cytoplasm] + phosphate [cytoplasm] + GDP [cytoplasm] + KLMA_30607_folding [cell envelope]. KLMA 30607 mature LDSV Arf1p Sec3p Sec5p Sec6p Sec8p Sec10p Sec15p Exo70p Exo84p Sec4p Chc1p Clc1p, no gene assigned.
- KLMA_30607_folding [cell envelope] => r 1321 22 fwd complex [cytoplasm]. r_1321_22_fwd_complex_formation, no gene assigned.
- KLMA_30607_folding [cell envelope] => r 1321 22 rvs complex [cytoplasm]. r_1321_22_rvs_complex_formation, no gene assigned.
- KLMA_30607_folding [cell envelope] => r 1323 22 fwd complex [cytoplasm]. r_1323_22_fwd_complex_formation, no gene assigned.
- KLMA_30607_folding [cell envelope] => r 1323 22 rvs complex [cytoplasm]. r_1323_22_rvs_complex_formation, no gene assigned.
- KLMA_30607_folding [cell envelope] => r 1324 22 fwd complex [cytoplasm]. r_1324_22_fwd_complex_formation, no gene assigned.
- KLMA_30607_folding [cell envelope] => r 1324 22 rvs complex [cytoplasm]. r_1324_22_rvs_complex_formation, no gene assigned.
- KLMA_30607_folding [cell envelope] => r 1331 22 fwd complex [cytoplasm]. r_1331_22_fwd_complex_formation, no gene assigned.
- KLMA_30607_folding [cell envelope] => r 1331 22 rvs complex [cytoplasm]. r_1331_22_rvs_complex_formation, no gene assigned.
- KLMA_30607_folding [cell envelope] => r 1334 22 fwd complex [cytoplasm]. r_1334_22_fwd_complex_formation, no gene assigned.
- KLMA_30607_folding [cell envelope] => r 1334 22 rvs complex [cytoplasm]. r_1334_22_rvs_complex_formation, no gene assigned.
- KLMA_30607_folding [cell envelope] => r 1335 22 fwd complex [cytoplasm]. r_1335_22_fwd_complex_formation, no gene assigned.
- KLMA_30607_folding [cell envelope] => r 1335 22 rvs complex [cytoplasm]. r_1335_22_rvs_complex_formation, no gene assigned.
- KLMA_30607_folding [cell envelope] => r 1336 22 fwd complex [cytoplasm]. r_1336_22_fwd_complex_formation, no gene assigned.
- KLMA_30607_folding [cell envelope] => r 1336 22 rvs complex [cytoplasm]. r_1336_22_rvs_complex_formation, no gene assigned.
- KLMA_30607_folding [cell envelope] => r 1337 22 fwd complex [cytoplasm]. r_1337_22_fwd_complex_formation, no gene assigned.
- KLMA_30607_folding [cell envelope] => r 1337 22 rvs complex [cytoplasm]. r_1337_22_rvs_complex_formation, no gene assigned.
- KLMA_30607_folding [cell envelope] => r 1338 22 fwd complex [cytoplasm]. r_1338_22_fwd_complex_formation, no gene assigned.
- KLMA_30607_folding [cell envelope] => r 1338 22 rvs complex [cytoplasm]. r_1338_22_rvs_complex_formation, no gene assigned.
- KLMA_30607_folding [cell envelope] => r 1339 22 fwd complex [cytoplasm]. r_1339_22_fwd_complex_formation, no gene assigned.
- KLMA_30607_folding [cell envelope] => r 1339 22 rvs complex [cytoplasm]. r_1339_22_rvs_complex_formation, no gene assigned.
- KLMA_30607_folding [cell envelope] => r 1343 22 fwd complex [cytoplasm]. r_1343_22_fwd_complex_formation, no gene assigned.
- KLMA_30607_folding [cell envelope] => r 1343 22 rvs complex [cytoplasm]. r_1343_22_rvs_complex_formation, no gene assigned.
- KLMA_30607_folding [cell envelope] => r 1344 22 fwd complex [cytoplasm]. r_1344_22_fwd_complex_formation, no gene assigned.
- KLMA_30607_folding [cell envelope] => r 1344 22 rvs complex [cytoplasm]. r_1344_22_rvs_complex_formation, no gene assigned.
- KLMA_30607_folding [cell envelope] => r 1350 22 fwd complex [cytoplasm]. r_1350_22_fwd_complex_formation, no gene assigned.
- KLMA_30607_folding [cell envelope] => r 1350 22 rvs complex [cytoplasm]. r_1350_22_rvs_complex_formation, no gene assigned.
- KLMA_30607_folding [cell envelope] => r 1355 22 fwd complex [cytoplasm]. r_1355_22_fwd_complex_formation, no gene assigned.
- KLMA_30607_folding [cell envelope] => r 1355 22 rvs complex [cytoplasm]. r_1355_22_rvs_complex_formation, no gene assigned.
- KLMA_30607_folding [cell envelope] => r 1380 20 fwd complex [cytoplasm]. r_1380_20_fwd_complex_formation, no gene assigned.
- KLMA_30607_folding [cell envelope] => r 1380 20 rvs complex [cytoplasm]. r_1380_20_rvs_complex_formation, no gene assigned.
- KLMA_30607_folding [cell envelope] => r 1381 20 fwd complex [cytoplasm]. r_1381_20_fwd_complex_formation, no gene assigned.
- KLMA_30607_folding [cell envelope] => r 1381 20 rvs complex [cytoplasm]. r_1381_20_rvs_complex_formation, no gene assigned.
- KLMA_30607_folding [cell envelope] => r 1382 23 fwd complex [cytoplasm]. r_1382_23_fwd_complex_formation, no gene assigned.
- KLMA_30607_folding [cell envelope] => r 1382 23 rvs complex [cytoplasm]. r_1382_23_rvs_complex_formation, no gene assigned.
- KLMA_30607_folding [cell envelope] => r 1390 22 fwd complex [cytoplasm]. r_1390_22_fwd_complex_formation, no gene assigned.
- KLMA_30607_folding [cell envelope] => r 1390 22 rvs complex [cytoplasm]. r_1390_22_rvs_complex_formation, no gene assigned.
- KLMA_30607_folding [cell envelope] => r 1398 22 fwd complex [cytoplasm]. r_1398_22_fwd_complex_formation, no gene assigned.
- KLMA_30607_folding [cell envelope] => r 1398 22 rvs complex [cytoplasm]. r_1398_22_rvs_complex_formation, no gene assigned.
- KLMA_30607_folding [cell envelope] => r 1426 14 fwd complex [cytoplasm]. r_1426_14_fwd_complex_formation, no gene assigned.
- KLMA_30607_folding [cell envelope] => r 1426 14 rvs complex [cytoplasm]. r_1426_14_rvs_complex_formation, no gene assigned.
- KLMA_30607_folding [cell envelope] => r 1434 14 fwd complex [cytoplasm]. r_1434_14_fwd_complex_formation, no gene assigned.
- KLMA_30607_folding [cell envelope] => r 1434 14 rvs complex [cytoplasm]. r_1434_14_rvs_complex_formation, no gene assigned.
- KLMA_30607_folding [cell envelope] => r 1562 22 fwd complex [cytoplasm]. r_1562_22_fwd_complex_formation, no gene assigned.
- KLMA_30607_folding [cell envelope] => r 1562 22 rvs complex [cytoplasm]. r_1562_22_rvs_complex_formation, no gene assigned.
- KLMA_30607_folding [cell envelope] => r 1568 22 fwd complex [cytoplasm]. r_1568_22_fwd_complex_formation, no gene assigned.
- KLMA_30607_folding [cell envelope] => r 1568 22 rvs complex [cytoplasm]. r_1568_22_rvs_complex_formation, no gene assigned.
- KLMA_30607_folding [cell envelope] => r 1569 22 fwd complex [cytoplasm]. r_1569_22_fwd_complex_formation, no gene assigned.
- KLMA_30607_folding [cell envelope] => r 1569 22 rvs complex [cytoplasm]. r_1569_22_rvs_complex_formation, no gene assigned.
- KLMA_30607_folding [cell envelope] => r 1585 22 fwd complex [cytoplasm]. r_1585_22_fwd_complex_formation, no gene assigned.
- KLMA_30607_folding [cell envelope] => r 1585 22 rvs complex [cytoplasm]. r_1585_22_rvs_complex_formation, no gene assigned.
- H2O [cytoplasm] + KLMA 30617 translocate 3 [cytoplasm] => KLMA_30617 [endoplasmic reticulum] + KLMA_30617_sp [endoplasmic reticulum]. KLMA_30617 Signal peptidase, no gene assigned.
- 2 Glucose(3)Mannose(9)GlucoseNAc(2)-PP-dolichol [endoplasmic reticulum] + KLMA_30617 [endoplasmic reticulum] => 2 dolichyl phosphate[endoplasmic reticulum] + KLMA_30617_G3M9 [endoplasmic reticulum]. KLMA_30617_ERNG_NG_OSTC_complex ER N-glycosylation, no gene assigned.
- KLMA_30617_sp [endoplasmic reticulum] => KLMA 30617 sp [cytoplasm]. KLMA_30617_export sp to cytosol, no gene assigned.
- 8 Ubiquitin for Transfer [cytoplasm] + KLMA_30617_M9_misf_G5 [endoplasmic reticulum] => 8 Ubiquitin [cytoplasm] + KLMA 30617 M9 misf G6 [cytoplasm]. KLMA_30617_M9_Survaliancecplx formation of misfoled protein_Yos9p_Hrd1p_Hrd3p, no gene assigned.
- KLMA 30617 M9 misf G6 [cytoplasm] => 4 N-acetyl-alpha-D-glucosamine 1-phosphate [cytoplasm] + 14 D-mannose [endoplasmic reticulum] + KLMA 30617 misfolding [cytoplasm]. KLMA 30617 M9 ERAD sec Dsk2p Rad23p Png1p Uba1p complex, no gene assigned.
- H2O [cytoplasm] + GTP [cytoplasm] + KLMA 30617 M8 GNG G4 mature[Golgi] [Golgi] => H+ [cytoplasm] + phosphate [cytoplasm] + GDP [cytoplasm] + KLMA_30617_folding [cell envelope]. KLMA 30617 M8 GNG G4 mature LDSV Arf1p Sec3p Sec5p Sec6p Sec8p Sec10p Sec15p Exo70p Exo84p Sec4p Chc1p Clc1p, no gene assigned.
- KLMA_30617_folding [cell envelope] => r 1631 6 fwd complex [cytoplasm]. r_1631_6_fwd_complex_formation, no gene assigned.
- KLMA_30617_folding [cell envelope] => r 1631 6 rvs complex [cytoplasm]. r_1631_6_rvs_complex_formation, no gene assigned.